UDP-alpha-D-glucose biosynthesis I in an organism or community that the file does not name
Subsystem of L_lactis_310 (DriesClose/Validation-PaRMMoSaHN), a genome-scale metabolic model of an organism or community that the file does not name. It holds 6 reactions and 2 genes.

- UTP + Glucose-1-phosphate <=> PPi + UDP-glucose in the cytosol. UTP:alpha-D-glucose-1-phosphate uridylyltransferase (EC 2.7.7.64, 2.7.7.9), encoded by MAHDIM_07615. MetaNetX MNXR100022.
- Glucose-1-phosphate <=> D-glucose-6-phosphate in the cytosol. alpha-D-Glucose 1-phosphate 1,6-phosphomutase (EC 5.4.2.2, 2.7.5.1), no gene assigned. KEGG R08639; MetaNetX MNXR102548.
- Ribose 1-phosphate <=> ribose-5-phosphate in the cytosol. D-Ribose 1,5-phosphomutase (EC 5.4.2.7, 2.7.5.6), encoded by MAHDIM_05740. MetaNetX MNXR106810.
- alpha-D-Hexose 1-phosphate <=> alpha-D-Hexose 6-phosphate in the cytosol. alpha-D-Hexose 1-phosphate 1,6-phosphomutase (EC 5.4.2.2, 2.7.5.1), no gene assigned. KEGG R03319; MetaNetX MNXR108091.
- Glucose-1-phosphate <=> beta-D-Glucose 6-phosphate in the cytosol. alpha-D-glucose 1,6-phosphomutase (EC 5.4.2.2, 2.7.5.1), no gene assigned.
- Ribose 1-phosphate <=> alpha-D-Ribose 5-phosphate in the cytosol. D-Ribose 1,5-phosphomutase (EC 5.4.2.7, 2.7.5.6), encoded by MAHDIM_05740.

Genes: MAHDIM_07615, MAHDIM_05740